A KEGG organism pathway
Organism: Lysinibacillus sp. RS11 (Prokaryotes > Bacteria > Bacilli > Lysinibacillus)
Projected from a reference pathway through KEGG orthologs, so not all of it need apply to this organism.
Only part of this genome's gene assignments is listed here.

[Reactions]
7-Methyl-3-oxo-6-octenoyl-CoA => 5-Methylhex-4-enoyl-CoA. 7-Methyl-3-oxo-6-octenoyl-CoA + CoA <=> 5-Methylhex-4-enoyl-CoA + Acetyl-CoA (R08091, EC 2.3.1.16). Catalysed by acetyl-CoA acyltransferase: AB9L17_20180.
5-Methyl-3-oxo-4-hexenoyl-CoA => 3-Methylcrotonyl-CoA. 5-Methyl-3-oxo-4-hexenoyl-CoA + CoA <=> 3-Methylcrotonyl-CoA + Acetyl-CoA (R08095, EC 2.3.1.16). Catalysed by acetyl-CoA acyltransferase: AB9L17_20180.

The pathway described above: Pinene, camphor and geraniol degradation - Lysinibacillus sp. RS11
KEGG pathway lyr00907
Class: Metabolism > Metabolism of terpenoids and polyketides
